One subsystem of Gut microbiome atlas model msp_1040c, a genome-scale metabolic model of Colibacter massiliensis (metagenomic species pangenome msp_1040c): 10 reactions.
The model file names no subsystems; reactions are grouped by the subsystem or pathway that their identifiers have in BiGG, VMH, KEGG or MetaCyc, so a group may be only a fragment of its pathway.

1. Acetyl-CoA:acetyl-CoA C-acetyltransferase, EC 2.3.1.16, 2.3.1.9
   CoA + Acetoacetyl-CoA -> 2 Acetyl-CoA  (cytosol)

2. Palmitoyl-CoA:oxygen 2-oxidoreductase, EC 1.3.3.6, 1.3.99.3, 1.3.99.13, 1.3.99.-
   FADH2 + (2E)-Hexadecenoyl-CoA -> FAD + Palmitoyl-CoA  (cytosol)

3. (S)-3-Hydroxybutanoyl-CoA hydro-lyase, EC 4.2.1.17
   (S)-3-Hydroxybutyryl-CoA <-> H2O + Crotonyl-CoA  (cytosol)

4. Butanoyl-CoA:oxygen 2-oxidoreductase, EC 1.3.3.6, 1.3.99.2, 1.3.99.3, 1.3.99.-
   Crotonyl-CoA + FADH2 -> FAD + Butyryl-CoA  (cytosol)

5. Octanoyl-CoA:oxygen 2-oxidoreductase, EC 1.3.3.6, 1.3.99.3, 1.3.99.13, 1.3.99.-
   FADH2 + (2E)-Octenoyl-CoA -> FAD + Octanoyl-CoA  (cytosol)

6. Lauroyl-CoA:(acceptor) 2,3-oxidoreductase, EC 1.3.3.6, 1.3.99.3, 1.3.99.13, 1.3.99.-
   FADH2 + (2E)-Dodecenoyl-CoA -> FAD + Lauroyl-CoA  (cytosol)

7. Tetradecanoyl-CoA:(acceptor) 2,3-oxidoreductase, EC 1.3.3.6, 1.3.99.3, 1.3.99.13, 1.3.99.-
   FADH2 + (2E)-Tetradecenoyl-CoA -> FAD + Myristoyl-CoA  (cytosol)

8. Hexanoyl-CoA:(acceptor) 2,3-oxidoreductase, EC 1.3.3.6, 1.3.99.2, 1.3.99.3, 1.3.99.13, 1.3.99.-
   FADH2 + (2E)-Hexenoyl-CoA -> FAD + Hexanoyl-CoA  (cytosol)

9. Decanoyl-CoA:(acceptor) 2,3-oxidoreductase, EC 1.3.3.6, 1.3.99.3, 1.3.99.13, 1.3.99.-
   FADH2 + (2E)-Decenoyl-CoA -> FAD + Decanoyl-CoA  (cytosol)

10. primary_alcohol:NAD+ oxidoreductase, EC 1.1.1.1, 1.1.1.71
   NADH + H+ + RCHO -> NAD + 1-Alcohol  (cytosol)

Subsystem: Fatty Acid Degradation